RNA degradation - Agarivorans sp. QJM3NY_29
KEGG pathway agaq03018
Organism: Agarivorans sp. QJM3NY_29 (Prokaryotes > Bacteria > other Gammaproteobacteria > Agarivorans)
The steps and any description are KEGG's general ones. This genome's genes are matched to them by orthology.
Only part of this genome's gene assignments is listed here.
Class: Genetic Information Processing > Folding, sorting and degradation

[Genes]
* eno (ACRRS0_15835): enolase 1/2/3 [K01689; EC 4.2.1.11]
* hfq (ACRRS0_10945): host factor-I protein [K03666]
* dnaK (ACRRS0_14060): molecular chaperone DnaK [K04043]
* groL (ACRRS0_10795): chaperonin GroEL [K04077; EC 5.6.1.7]
* ppk2 (ACRRS0_07665): polyphosphate kinase [K22468; EC 2.7.4.34]
